AGORA2 Streptococcus pneumoniae GA05245: Exchange/demand reaction
Organism: Streptococcus pneumoniae GA05245
158 reactions and 109 genes.

1. Demand for ATP, Cytosolic (DM_atp_c_)
   ATP + H2O -> ADP + H+ + phosphate  (cytosol)

2. DNA replication (dreplication)
   -> DNA replication  (cytosol)
   Genes: CN83_RS0104330 and CN83_RS0109260 and CN83_RS0111425 and CN83_RS0104060 and CN83_RS0111430 and CN83_RS0104075 and CN83_RS0109255 and unknown gene and CN83_RS0103635 and CN83_RS0108495 and CN83_RS0105285 and CN83_RS0105160 and CN83_RS0105305 and CN83_RS0104145 and CN83_RS0108370 and CN83_RS0106215 and CN83_RS0106295 and CN83_RS0107530 and unknown gene and CN83_RS0105070 and CN83_RS0106085 and CN83_RS0103850 and CN83_RS0104530

3. Protein biosynthesis (pbiosynthesis)
   -> Protein biosynthesis  (cytosol)
   Genes: CN83_RS0101130 and CN83_RS0101950 and CN83_RS0108090 and CN83_RS0107940 and CN83_RS0101070 and CN83_RS0101480 and CN83_RS0110850 and CN83_RS0101075 and CN83_RS0106480 and CN83_RS0106450 and CN83_RS0101120 and CN83_RS0111475 and CN83_RS0101065 and CN83_RS0101105 and CN83_RS0107525 and CN83_RS0107960 and CN83_RS0101090 and CN83_RS0101135 and CN83_RS0105260 and CN83_RS0111225 and CN83_RS0110785 and CN83_RS0101095 and CN83_RS0105250 and CN83_RS0101475 and CN83_RS0106605 and CN83_RS0101175 and CN83_RS0102155 and CN83_RS0101110 and CN83_RS0109970 and CN83_RS0102135 and CN83_RS0101080 and CN83_RS0101185 and CN83_RS0101055 and CN83_RS0101145 and CN83_RS0107195 and unknown gene and CN83_RS0101365 and CN83_RS0101170 and CN83_RS0102145 and CN83_RS0101125 and CN83_RS0107535 and CN83_RS0101360 and CN83_RS0108490 and CN83_RS0102140 and CN83_RS0110740 and CN83_RS0102820 and CN83_RS0106600 and CN83_RS0101100 and CN83_RS0103680 and CN83_RS0101115 and unknown gene and CN83_RS0102865 and CN83_RS0103040 and CN83_RS0107200 and CN83_RS0101085 and CN83_RS11635 and CN83_RS0101050 and CN83_RS0101060 and CN83_RS0111280 and CN83_RS0101150 and CN83_RS0102810 and CN83_RS0104620 and CN83_RS0103400 and CN83_RS0110525 and CN83_RS0110665 and CN83_RS0104625 and CN83_RS0102755 and (CN83_RS11885 or CN83_RS12280 or CN83_RS0110855) and CN83_RS0106905 and CN83_RS0103985 and CN83_RS0101140 and CN83_RS0111350 and CN83_RS0106750 and CN83_RS0101285 and CN83_RS11795 and CN83_RS0110565 and CN83_RS0100450

4. RNA transcription (rtranscription)
   -> RNA transcription  (cytosol)
   Genes: CN83_RS0107605 and CN83_RS0103705 and unknown gene and CN83_RS0106220 and CN83_RS0106120 and CN83_RS0105075 and CN83_RS0101180 and CN83_RS0102675 and unknown gene and CN83_RS0109805 and CN83_RS0106115 and CN83_RS0109810 and CN83_RS0110270

Boundary reactions, cytosol, leaves the system: 5-deoxyribose; 5-Methylthio-D-ribose; Hydroquinone; Sodium; L-homocysteine; Ubiquinol-8; teichuronic acid (GlcA + GalNac, 45 repeating unit).

Boundary reactions, cytosol, both ways: 4,5-dihydroxy-2,3-pentanedione; Produced biomass; Peptidoglycan polymer (n-1 subunits).

Boundary reactions, extracellular space, both ways: meso-2,6-Diaminoheptanedioate; 4-Aminobenzoate; 4-Amino-5-hydroxymethyl-2-methylpyrimidine; 7-Aminoclonazepam; Tyr-194 of apo-glycogenin protein (primer for glycogen synthesis); Acetate; Acetaldehyde; N-acetyl-D-glucosamine; N-acetylneuraminate; Adenine; Adenosylcobalamin; L-alanine; L-alanyl-L-aspartate; L-alanyl-L-glutamine; L-alanyl-L-glutamate; L-alanylglycine; L-alanyl-L-histidine; L-alanyl-L-leucine; L-alanyl-L-threonine; 7-Amino Nitrozepam; L-arabinose; Arbutin; L-arginine; L-asparagine; L-aspartate; Biotin; calcium(2+); Cadmium; cellobiose; L-cysteinylglycine; Chloramphenicol; Chloride; Carbon dioxide; Co2+; Cu2+; L-cysteine; Clonazepam; Gemcitabine; 2,2-Difluorodeoxyuridine; Ethanol; formaldehyde; Fe2+; Fe3+; Folate; Formate; D-Fructose; D-Galactose; galactitol; D-Glucosamine; glycolaldehyde; D-glucose; D-glucuronate; L-glutamine; L-glutamate; Glycine; Glycyl-L-asparagine; Glycyl-L-aspartate; glycine betaine; Glycerol; Gly-Cys; Glycyl-L-glutamine; Glycyl-L-glutamate; glycogen, structure 2 (glycogenin-1,6-{7[1,4-Glc], 4[1,4-Glc]}); glycogen, structure 4 (glycogenin-1,6-{2[1,4-Glc], [1,4-Glc]}); glycogen, structure 5 (glycogenin-2[1,4-Glc]); Glycylleucine; Glycyl-L-methionine; Glycylphenylalanine; Glycylproline; Glycyl-L-tyrosine; proton; Water; Hydrogen sulfide; hyaluronan; hyaluronan degradation product 1; hyaluronan biosynthesis, precursor 1; Hg2+; L-histidine; L-isoleucine; Chicory inulin; potassium; Kestose (2 fru, 1 glc inulin-type fructo-oligosaccharide); Kestopentaose (4 fru, 1 glc inulin-type fructo-oligosaccharide); Kestotetraose (3 fru, 1 glc inulin-type fructo-oligosaccharide); L-lactate; Lactulose; Lactose; L-leucine; L-lysine; Maltose; Maltohexaose; maltotriose; D-Mannose; mannotriose (beta-1,4); D-Methionine; L-methionine; L-methionyl-L-alanine; L-methionine-R-sulfoxide; L-Methionine Sulfoxide; magnesium; Mn2+; D-Mannitol; Menaquinone 7; Sodium; Nicotinate; Nicotinamide; Nitrosochloramphenicol; Ammonium; NMN; Nitrate; Nitrazepam, Benzalin, Neozepam; O2; Ornithine; Lead; L-phenylalanine; Protoheme; hydrogenphosphate; (R)-Pantothenate; L-proline; Putrescine; Pyridoxine; Ubiquinone-8; Raffinose; Riboflavin; Salicin; D-glucitol; sulfate; Spermidine; Stachyose; Succinate; Sucrose; Thiamin; L-threonine; trimethylamine; Trimethylamine N-oxide; Trehalose; L-tryptophan; L-tyrosine; uracil; Urea; L-valine; Xanthine; aldehydo-D-xylose; Zinc.